A KEGG organism pathway
Organism: Bacillus amyloliquefaciens LL3 (Prokaryotes > Bacteria > Bacilli > Bacillus)
Projected from a reference pathway through KEGG orthologs, so not all of it need apply to this organism.

Genes
LL3_02134: Endo-1,6-beta-D-glucanase BGN16.3 [K01201; EC 3.2.1.45]
hutH (LL3_04081): histidine ammonia-lyase (histidase) [K01745; EC 4.3.1.3]

Name of this pathway: Cornified envelope formation - Bacillus amyloliquefaciens LL3
KEGG pathway bql04382
Class: Organismal Systems > Development and regeneration
